Heme degradation in Homo sapiens
Subsystem of blankName (saracardoso/Metabolic_Models), a genome-scale metabolic model of Homo sapiens. It holds 3 reactions and 3 genes.

- 5 H+ + heme + 3 NADPH + 3 O2 => biliverdin + CO + Fe2+ + 3 H2O + 3 NADP+ in the cytosol. Heme Oxygenase 1 (EC 1.14.99.3), encoded by HMOX1 or HMOX2. PMID 16356137.
- bilirubin-monoglucuronoside + UDP-glucuronate => bilirubin-bisglucuronoside + UDP in the endoplasmic reticulum. Bilirubin Di-Glucuronide Production, encoded by UGT1A8. PMID 6806320, 19880533. Closed in the default model.
- bilirubin + UDP-glucuronate => bilirubin-monoglucuronoside + UDP in the cytosol. UDP-Glucuronosyltransferase 1-10 Precursor, Cytosol, no gene assigned. PMID 21749716. Closed in the default model.